# Cardiolipin Biosynthesis CL(8:0/15:0/i-20:0/22:0) (PW233687)

Organism: Homo sapiens
Category: Metabolic

## Description
Cardiolipin (CL) is an important component of the inner mitochondrial membrane where it constitutes about 20% of the total lipid composition. It is essential for the optimal function of numerous enzymes that are involved in mitochondrial energy metabolism (Wikipedia). Cardiolipin biosynthesis occurs mainly in the mitochondria, but there also exists an alternative synthesis route for CDP-diacylglycerol that takes place in the endoplasmic reticulum. This second route may supplement this pathway. All membrane-localized enzymes are coloured dark green in the image. First, dihydroxyacetone phosphate (or glycerone phosphate) from glycolysis is used by the cytosolic enzyme glycerol-3-phosphate dehydrogenase [NAD(+)] to synthesize sn-glycerol 3-phosphate. Second, the mitochondrial outer membrane enzyme glycerol-3-phosphate acyltransferase esterifies an acyl-group to the sn-1 position of sn-glycerol 3-phosphate to form 1-acyl-sn-glycerol 3-phosphate (lysophosphatidic acid or LPA). Third, the enzyme 1-acyl-sn-glycerol-3-phosphate acyltransferase converts LPA into phosphatidic acid (PA or 1,2-diacyl-sn-glycerol 3-phosphate) by esterifying an acyl-group to the sn-2 position of the glycerol backbone. PA is then transferred to the inner mitochondrial membrane to continue cardiolipin synthesis. Fourth, magnesium-dependent phosphatidate cytidylyltransferase catalyzes the conversion of PA into CDP-diacylglycerol. Fifth, CDP-diacylglycerol--glycerol-3-phosphate 3-phosphatidyltransferase synthesizes phosphatidylglycerophosphate (PGP). Sixth, phosphatidylglycerophosphatase and protein-tyrosine phosphatase dephosphorylates PGP to form phosphatidylglycerol (PG). Last, cardiolipin synthase catalyzes the synthesis of cardiolipin by transferring a phosphatidyl group from a second CDP-diacylglycerol to PG. It requires a divalent metal cation cofactor.

## Reactions among these elements
1. Dihydroxyacetone phosphate + NADH => Glycerol 3-phosphate + NAD; catalyst: Glycerol-3-phosphate dehydrogenase [NAD(+)], cytoplasmic (GPD1)
2. Octanoyl-CoA + Glycerol 3-phosphate => Coenzyme A + LysoPA(8:0/0:0); catalyst: Glycerol-3-phosphate acyltransferase (GPAM)
3. LysoPA(8:0/0:0) + Pentadecanoyl-CoA => Coenzyme A + PA(8:0/15:0); catalyst: 1-Acyl-sn-glycerol-3-phosphate acyltransferase epsilon

## Proteins
Glycerol-3-phosphate dehydrogenase [NAD(+)], cytoplasmic (GPD1, P21695); 1-Acyl-sn-glycerol-3-phosphate acyltransferase epsilon (AGPAT5, Q9NUQ2); Phosphatidate cytidylyltransferase 2 (CDS2, O95674); CDP-diacylglycerol--glycerol-3-phosphate 3-phosphatidyltransferase, mitochondrial (PGS1, Q32NB8); Phosphatidylglycerophosphatase and protein-tyrosine phosphatase 1 (PTPMT1, Q8WUK0); Cardiolipin synthase (CRLS1, Q9UJA2); Glycerol-3-phosphate acyltransferase

## Genes in the diagram
GPAM

## Metabolites
Coenzyme A; Cytidine monophosphate; Cytidine triphosphate; Dihydroxyacetone phosphate; Glycerol 3-phosphate; Hydrogen Ion; LysoPA(8:0/0:0); NAD; NADH; Octanoyl-CoA; PA(8:0/15:0); Pentadecanoyl-CoA; PG(16:0/16:0); Phosphate; Pyrophosphate; Water